AGORA2 Staphylococcus aureus subsp aureus M876: Transport, extracellular (part 2 of 2)
Organism: Staphylococcus aureus subsp aureus M876
184 reactions and 145 genes.

reaction | equation | compartment | EC | gene rule | PMID
GLYPROabc: Glycyl-L-proline transport via ABC system | ATP [cytosol] + Glycylproline [extracellular space] + H2O [cytosol] → ADP [cytosol] + Glycylproline [cytosol] + H+ [cytosol] + phosphate [cytosol] | several | - | (SAEG_RS11230 or SAEG_RS11250) or (SAEG_RS11260 or SAEG_RS11220) or (SAEG_RS11245 or SAEG_RS11225) or SAEG_RS05985 or (SAEG_RS07990 or SAEG_RS11235 or SAEG_RS0103810 or SAEG_RS11240) | -
GLYTYRabc: Glycyl-L-tyrosine transport via ABC system | ATP [cytosol] + Glycyl-L-tyrosine [extracellular space] + H2O [cytosol] → ADP [cytosol] + Glycyl-L-tyrosine [cytosol] + H+ [cytosol] + phosphate [cytosol] | several | - | (SAEG_RS11250 or SAEG_RS11230) or (SAEG_RS11260 or SAEG_RS11220) or (SAEG_RS11245 or SAEG_RS11225) or SAEG_RS05985 or (SAEG_RS11240 or SAEG_RS0103810 or SAEG_RS07990 or SAEG_RS11235) | -
GLYt2r: Glycine Reversible Transport via Proton Symport | Glycine [extracellular space] + H+ [extracellular space] ⇌ Glycine [cytosol] + H+ [cytosol] | several | - | 585158.3.2209_7.peg or 585158.3.496_7.peg | -
H2Ot: H2O Transport via Diffusion | H2O [extracellular space] ⇌ H2O [cytosol] | several | - | - | -
H2St: h2s transport (diffusion) | Hydrogen sulfide [extracellular space] ⇌ Hydrogen sulfide [cytosol] | several | - | - | -
HEMEti: Heme transport via ABC system | ATP [cytosol] + H2O [cytosol] + Protoheme [extracellular space] → ADP [cytosol] + H+ [cytosol] + Protoheme [cytosol] + phosphate [cytosol] | several | 3.6.3.41 | SAEG_RS04590 and (SAEG_RS07430 or SAEG_RS11485 or SAEG_RS04600) and SAEG_RS04595 | -
HG2abc: Mercury (Hg+2) ABC transporter | ATP [cytosol] + H2O [cytosol] + Hg2+ [cytosol] → ADP [cytosol] + H+ [cytosol] + Hg2+ [extracellular space] + phosphate [cytosol] | several | - | SAEG_RS06400 | -
HISCAT1: Transport of L-Histidine by Y+ Transporter | L-histidine [cytosol] ⇌ L-histidine [extracellular space] | several | - | 585158.3.366_16.peg | -
HMPyrABC: Hydroxymethylpyrimidine transport via ABC | 4-Amino-5-hydroxymethyl-2-methylpyrimidine [extracellular space] + ATP [cytosol] + H2O [cytosol] → 4-Amino-5-hydroxymethyl-2-methylpyrimidine [cytosol] + ADP [cytosol] + H+ [cytosol] + phosphate [cytosol] | several | - | 585158.3.1512_29.peg | -
ILEt2r: L-isoleucine reversible transport via proton symport | H+ [extracellular space] + L-isoleucine [extracellular space] ⇌ H+ [cytosol] + L-isoleucine [cytosol] | several | - | SAEG_RS07780 or SAEG_RS13320 or SAEG_RS08355 | -
ILEt4: Transport of L-Isoleucine  via Sodium Symport | L-isoleucine [extracellular space] + Sodium [extracellular space] → L-isoleucine [cytosol] + Sodium [cytosol] | several | - | 585158.3.1859_27.peg | -
INSt2: Inosine Transport in via Proton Symport, Reversible | H+ [extracellular space] + Inosine [extracellular space] ⇌ H+ [cytosol] + Inosine [cytosol] | several | - | SAEG_RS09270 | -
LACpts: Lactose transport via PEP:Pyr PTS | Lactose [extracellular space] + Phosphoenolpyruvate [cytosol] → Lactose 6-phosphate [cytosol] + Pyruvate [cytosol] | several | 2.8.3.1 | SAEG_RS04665 or SAEG_RS04670 or SAEG_RS04665 | -
LEUt2r: L-leucine reversible transport via proton symport | H+ [extracellular space] + L-leucine [extracellular space] ⇌ H+ [cytosol] + L-leucine [cytosol] | several | - | SAEG_RS08355 or SAEG_RS07780 or SAEG_RS13320 | -
LEUt4: Transport of L-Leucine via Sodium Symport | L-leucine [extracellular space] + Sodium [extracellular space] → L-leucine [cytosol] + Sodium [cytosol] | several | - | 585158.3.1859_27.peg | -
LYSt3: L-lysine transport out via proton antiport (cytoplasm to extracellular) | H+ [extracellular space] + L-lysine [cytosol] → H+ [cytosol] + L-lysine [extracellular space] | several | - | SAEG_RS06175 or SAEG_RS10670 | -
L_LACt2r: L-Lactate Reversible Transport via Proton Symport | H+ [extracellular space] + L-lactate [extracellular space] ⇌ H+ [cytosol] + L-lactate [cytosol] | several | - | SAEG_RS07405 or SAEG_RS05500 | -
MALNAt: na1[c]/malate symporter | L-malate [extracellular space] + Sodium [extracellular space] ⇌ L-malate [cytosol] + Sodium [cytosol] | several | - | SAEG_RS07050 | -
MALt2r: L-malate reversible transport via proton symport | H+ [extracellular space] + L-malate [extracellular space] ⇌ H+ [cytosol] + L-malate [cytosol] | several | - | SAEG_RS07050 | -
MALTHXabc: maltohexaose transport via ABC system | ATP [cytosol] + H2O [cytosol] + Maltohexaose [extracellular space] → ADP [cytosol] + H+ [cytosol] + Maltohexaose [cytosol] + phosphate [cytosol] | several | - | SAEG_RS07880 or SAEG_RS07885 or SAEG_RS07870 or SAEG_RS07875 | -
MALTTRabc: Maltotriose transport via ABC system | ATP [cytosol] + H2O [cytosol] + maltotriose [extracellular space] → ADP [cytosol] + H+ [cytosol] + maltotriose [cytosol] + phosphate [cytosol] | several | 3.6.3 | SAEG_RS07880 and SAEG_RS07875 and SAEG_RS07870 and SAEG_RS07885 | -
MALTabc: maltose transport via ABC system | ATP [cytosol] + H2O [cytosol] + Maltose [extracellular space] → ADP [cytosol] + H+ [cytosol] + Maltose [cytosol] + phosphate [cytosol] | several | 3.6.3.19 | SAEG_RS07870 or SAEG_RS07870 or (SAEG_RS07880 and SAEG_RS07875 and SAEG_RS07885) | -
MALTpts: maltose transport via PEP:Pyr PTS | Maltose [extracellular space] + Phosphoenolpyruvate [cytosol] → Maltose 6-phosphate [cytosol] + Pyruvate [cytosol] | several | - | SAEG_RS08015 and unknown gene and SAEG_RS08015 and SAEG_RS11700 | -
MAN6Pt6_2: Mannose-6-phosphate transport via phosphate antiport | D-Mannose 6-phosphate [extracellular space] + 2 phosphate [cytosol] → D-Mannose 6-phosphate [cytosol] + 2 phosphate [extracellular space] | several | - | SAEG_RS07910 | -
MANabc: mannose transport via ABC transporter | ATP [cytosol] + H2O [cytosol] + D-Mannose [extracellular space] → ADP [cytosol] + H+ [cytosol] + D-Mannose [cytosol] + phosphate [cytosol] | several | - | - | -
MANpts: D-mannose transport via PEP:Pyr PTS | D-Mannose [extracellular space] + Phosphoenolpyruvate [cytosol] → D-Mannose 6-phosphate [cytosol] + Pyruvate [cytosol] | several | - | SAEG_RS11700 and unknown gene and SAEG_RS06795 and SAEG_RS06795 and SAEG_RS06795 | -
METALAabc: L-methionyl-L-alanine transport via ABC system | ATP [cytosol] + H2O [cytosol] + L-methionyl-L-alanine [extracellular space] → ADP [cytosol] + H+ [cytosol] + L-methionyl-L-alanine [cytosol] + phosphate [cytosol] | several | - | (SAEG_RS11250 or SAEG_RS11230) or (SAEG_RS11220 or SAEG_RS11260) or (SAEG_RS11225 or SAEG_RS11245) or SAEG_RS05985 or (SAEG_RS11240 or SAEG_RS0103810 or SAEG_RS11235 or SAEG_RS07990) | -
METDabc: D-methionine transport via ABC system | ATP [cytosol] + H2O [cytosol] + D-Methionine [extracellular space] → ADP [cytosol] + H+ [cytosol] + D-Methionine [cytosol] + phosphate [cytosol] | several | - | (SAEG_RS08940 or SAEG_RS10735) and unknown gene and (SAEG_RS10730 or SAEG_RS08935) | -
METSOX1abc: L-methionine S-oxide transport via ABC system | ATP [cytosol] + H2O [cytosol] + L-Methionine Sulfoxide [extracellular space] → ADP [cytosol] + H+ [cytosol] + L-Methionine Sulfoxide [cytosol] + phosphate [cytosol] | several | - | (SAEG_RS10735 or SAEG_RS08940) and (SAEG_RS08935 or SAEG_RS10730) and unknown gene | -
METSOX2abc: L-methionine R-oxide transport via ABC system | ATP [cytosol] + H2O [cytosol] + L-methionine-R-sulfoxide [extracellular space] → ADP [cytosol] + H+ [cytosol] + L-methionine-R-sulfoxide [cytosol] + phosphate [cytosol] | several | - | (SAEG_RS08940 or SAEG_RS10735) and (SAEG_RS10730 or SAEG_RS08935) and unknown gene | -
METabc: L-methionine transport via ABC system | ATP [cytosol] + H2O [cytosol] + L-methionine [extracellular space] → ADP [cytosol] + H+ [cytosol] + L-methionine [cytosol] + phosphate [cytosol] | several | - | 585158.3.1319_23.peg or 585158.3.200_23.peg or 585158.3.202_25.peg or 585158.3.745_28.peg or 585158.3.746_27.peg or 585158.3.747_26.peg | -
METt2r: L-methionine reversible transport via proton symport | H+ [extracellular space] + L-methionine [extracellular space] ⇌ H+ [cytosol] + L-methionine [cytosol] | several | - | 585158.3.376.peg | -
MK8t: Menaquinone Secretion/ Uptake (Menaquinone 8) | Menaquinone 8 [cytosol] ⇌ Menaquinone 8 [extracellular space] | several | - | - | -
MNLpts: mannitol transport via PEP:Pyr PTS | D-Mannitol [extracellular space] + Phosphoenolpyruvate [cytosol] → D-Mannitol 1-phosphate [cytosol] + Pyruvate [cytosol] | several | - | SAEG_RS17425 and SAEG_RS17415 and unknown gene and SAEG_RS11700 and SAEG_RS17415 | -
MNabc: manganese transport via ABC system | ATP [cytosol] + H2O [cytosol] + Mn2+ [extracellular space] → ADP [cytosol] + H+ [cytosol] + Mn2+ [cytosol] + phosphate [cytosol] | several | 3.6.3.35 | SAEG_RS09810 and SAEG_RS09820 and unknown gene and SAEG_RS09815 | -
MNt2: manganese transport in via proton symport | H+ [extracellular space] + Mn2+ [extracellular space] → H+ [cytosol] + Mn2+ [cytosol] | several | - | SAEG_RS11805 | -
MQN7te: Menaquinone 7 secretion | Menaquinone 7 [cytosol] → Menaquinone 7 [extracellular space] | several | - | - | -
NACt2r: Nicotinic acid transport by proton symport reversible | H+ [cytosol] + Nicotinate [cytosol] ⇌ H+ [extracellular space] + Nicotinate [extracellular space] | several | - | - | -
NAt3: sodium transport out via proton antiport | H+ [extracellular space] + Sodium [cytosol] → H+ [cytosol] + Sodium [extracellular space] | several | - | (SAEG_RS11330 or SAEG_RS05850 or SAEG_RS09795) or (SAEG_RS05160 and (SAEG_RS11330 or SAEG_RS05850 or SAEG_RS09795)) | -
NCAMt2r: Nicotinamide transport by proton symport reversible | H+ [cytosol] + Nicotinamide [cytosol] ⇌ H+ [extracellular space] + Nicotinamide [extracellular space] | several | - | - | -
NH4tb: Transport of Ammonium ion | Ammonium [extracellular space] ⇌ Ammonium [cytosol] | several | 3.2.1.18 | - | -
NIabc: nickel transport via ABC system | ATP [cytosol] + H2O [cytosol] + nickel [extracellular space] → ADP [cytosol] + H+ [cytosol] + nickel [cytosol] + phosphate [cytosol] | several | 3.6.3.24 | SAEG_RS07065 | -
NO3t2: nitrate transport in via proton symport | H+ [extracellular space] + Nitrate [extracellular space] → H+ [cytosol] + Nitrate [cytosol] | several | - | SAEG_RS05600 | -
NO3t7: nitrate transport in via nitrite antiport | Nitrite [cytosol] + Nitrate [extracellular space] → Nitrite [extracellular space] + Nitrate [cytosol] | several | - | 585158.3.443_15.peg | -
O2t5i: O2 transport in via diffusion | O2 [extracellular space] → O2 [cytosol] | several | - | - | -
PBt: Lead (Pb+2) ABC transporter | ATP [cytosol] + H2O [cytosol] + Lead [cytosol] → ADP [cytosol] + H+ [cytosol] + Lead [extracellular space] + phosphate [cytosol] | several | - | SAEG_RS06400 | -
PIMEtr: pimelate transport via diffusion, reversible | Pimelate [extracellular space] ⇌ Pimelate [cytosol] | several | - | - | -
PIabc: phosphate transport via ABC system | ATP [cytosol] + H2O [cytosol] + phosphate [extracellular space] → ADP [cytosol] + H+ [cytosol] + 2 phosphate [cytosol] | several | 3.6.3.27 | SAEG_RS13230 and SAEG_RS13220 and SAEG_RS13225 and SAEG_RS13235 | -
PIt6bi: PIt6b irreversible | H+ [extracellular space] + phosphate [extracellular space] → H+ [cytosol] + phosphate [cytosol] | several | - | SAEG_RS09970 | -
PIt7ir | 3 Sodium [extracellular space] + phosphate [extracellular space] → 3 Sodium [cytosol] + phosphate [cytosol] | several | - | SAEG_RS07390 | -
PNTOt4: Pantothenate sodium symporter | Sodium [extracellular space] + (R)-Pantothenate [extracellular space] → Sodium [cytosol] + (R)-Pantothenate [cytosol] | several | - | 585158.3.2446_1.peg | -
PPIt2e: Diphosphate export via proton symport | H+ [cytosol] + Diphosphate [cytosol] → H+ [extracellular space] + Diphosphate [extracellular space] | several | - | SAEG_RS09970 | -
PROPAT4te: Transport of Proline via Pat4 | L-proline [extracellular space] ⇌ L-proline [cytosol] | several | - | SAEG_RS09530 | -
PROt2: L proline transport in via proton symport | H+ [extracellular space] + L-proline [extracellular space] → H+ [cytosol] + L-proline [cytosol] | several | - | SAEG_RS09530 | -
PROt4: Na+/Proline-L Symporter | Sodium [extracellular space] + L-proline [extracellular space] → Sodium [cytosol] + L-proline [cytosol] | several | - | SAEG_RS16275 | -
PTRCabc: Putrescine-ABC transport | ATP [cytosol] + H2O [cytosol] + Putrescine [extracellular space] → ADP [cytosol] + H+ [cytosol] + phosphate [cytosol] + Putrescine [cytosol] | several | 3.6.3.31 | unknown genes and SAEG_RS11785 and SAEG_RS11780 and unknown gene and SAEG_RS11790 and SAEG_RS11775 | -
RIBFLVt2r: riboflavin transport in via proton symport reversible | H+ [extracellular space] + Riboflavin [extracellular space] ⇌ H+ [cytosol] + Riboflavin [cytosol] | several | - | SAEG_RS13690 | -
SALCpts: salicin transport via PEP:Pyr PTS | Phosphoenolpyruvate [cytosol] + Salicin [extracellular space] → Pyruvate [cytosol] + Salicin 6-phosphate [cytosol] | several | - | unknown genes and SAEG_RS11700 and unknown genes | -
SBTpts: D sorbitol transport via PEPPyr PTS | Phosphoenolpyruvate [cytosol] + D-glucitol [extracellular space] → Pyruvate [cytosol] + D-Sorbitol 6-phosphate [cytosol] | several | - | unknown genes and SAEG_RS11700 and unknown gene | -
SERt2r: L-serine reversible transport via proton symport | H+ [extracellular space] + L-serine [extracellular space] ⇌ H+ [cytosol] + L-serine [cytosol] | several | - | SAEG_RS15005 or SAEG_RS05845 | -
SHEMEabc: Siroheme transport via ABC system | ATP [cytosol] + H2O [cytosol] + Siroheme [extracellular space] → ADP [cytosol] + H+ [cytosol] + phosphate [cytosol] + Siroheme [cytosol] | several | - | - | -
SO4t2: sulfate transport in via proton symport | H+ [extracellular space] + sulfate [extracellular space] ⇌ H+ [cytosol] + sulfate [cytosol] | several | - | - | -
SPMDabc: spermidine transport via ABC system | ATP [cytosol] + H2O [cytosol] + Spermidine [extracellular space] → ADP [cytosol] + H+ [cytosol] + phosphate [cytosol] + Spermidine [cytosol] | several | 3.6.3.31 | unknown genes and SAEG_RS11785 and SAEG_RS11790 and unknown gene and SAEG_RS11780 and SAEG_RS11775 | -
SUCCt2r: succinate transport via proton symport | H+ [extracellular space] + Succinate [extracellular space] ⇌ H+ [cytosol] + Succinate [cytosol] | several | - | - | -
SUCpts: sucrose transport via PEP:Pyr PTS | Phosphoenolpyruvate [cytosol] + Sucrose [extracellular space] → Pyruvate [cytosol] + Sucrose 6-phosphate [cytosol] | several | 2.7.1.69 | SAEG_RS05555 and unknown gene and SAEG_RS11700 and SAEG_RS05555 | -
THMDt2r: Thymidine Transport in via Proton Symport Reversible | H+ [extracellular space] + Thymidine [extracellular space] ⇌ H+ [cytosol] + Thymidine [cytosol] | several | - | SAEG_RS09270 | -
THMDt4: Thymidine Transport in via Sodium Symport | Sodium [extracellular space] + Thymidine [extracellular space] → Sodium [cytosol] + Thymidine [cytosol] | several | - | SAEG_RS08390 | -
THMabc: thiamine transport via ABC system | ATP [cytosol] + H2O [cytosol] + Thiamin [extracellular space] → ADP [cytosol] + H+ [cytosol] + phosphate [cytosol] + Thiamin [cytosol] | several | - | - | -
THMtrbc: Thiamine Transprot (Passive - Red Blood Cell) | Thiamin [extracellular space] ⇌ Thiamin [cytosol] | several | - | - | -
TMAOt2r: Trimethylamine N-oxide transport via proton symport, reversible | H+ [extracellular space] + Trimethylamine N-oxide [extracellular space] ⇌ H+ [cytosol] + Trimethylamine N-oxide [cytosol] | several | - | - | -
TMAt2r: Trimethylamine transport via proton symport, reversible | H+ [extracellular space] + trimethylamine [extracellular space] ⇌ H+ [cytosol] + trimethylamine [cytosol] | several | - | - | -
TREpts: trehalose transport via PEP:Pyr PTS | Phosphoenolpyruvate [cytosol] + Trehalose [extracellular space] → Pyruvate [cytosol] + alpha,alpha-Trehalose 6-phosphate [cytosol] | several | 2.7.1.69 | SAEG_RS08995 and SAEG_RS11700 and unknown gene and SAEG_RS08995 | -
URAt2: uracil transport in via proton symport | H+ [extracellular space] + uracil [extracellular space] → H+ [cytosol] + uracil [cytosol] | several | - | SAEG_RS12265 | -
UREAt: Urea Transport via Facilitate Diffusion | Urea [extracellular space] ⇌ Urea [cytosol] | several | - | SAEG_RS05095 | -
URIt2r: Uridine Transport in via Proton Symport Reversible | H+ [extracellular space] + Uridine [extracellular space] ⇌ H+ [cytosol] + Uridine [cytosol] | several | - | SAEG_RS09270 | -
URIt4: Uridine Transport in via Sodium Symport | Sodium [extracellular space] + Uridine [extracellular space] → Sodium [cytosol] + Uridine [cytosol] | several | - | SAEG_RS08390 | -
VALt2r: L-valine reversible transport via proton symport | H+ [extracellular space] + L-valine [extracellular space] ⇌ H+ [cytosol] + L-valine [cytosol] | several | - | SAEG_RS08355 or SAEG_RS07780 or SAEG_RS13320 | -
VALt4: L-Valine Transport in via Sodium Symport | Sodium [extracellular space] + L-valine [extracellular space] → Sodium [cytosol] + L-valine [cytosol] | several | - | 585158.3.1859_27.peg | -
XANt2: xanthine transport in via proton symport | H+ [extracellular space] + Xanthine [extracellular space] → H+ [cytosol] + Xanthine [cytosol] | several | - | 585158.3.158.peg | -
ZNabc: zinc transport via ABC system | ATP [cytosol] + H2O [cytosol] + Zinc [extracellular space] → ADP [cytosol] + H+ [cytosol] + phosphate [cytosol] + Zinc [cytosol] | several | 3.6.3.5 | SAEG_RS14375 and unknown gene and SAEG_RS14380 | -
r1144: Major Facilitator (Mfs) Tcdb:2.A.18.6.3 | L-glutamate [extracellular space] + Sodium [extracellular space] → L-glutamate [cytosol] + Sodium [cytosol] | several | - | SAEG_RS05375 | -
r1421: Free Diffusion | formaldehyde [extracellular space] ⇌ formaldehyde [cytosol] | several | - | - | -
r1667: Y+Lat2 Utilized Transport | L-arginine [extracellular space] + Ornithine [cytosol] ⇌ L-arginine [cytosol] + Ornithine [extracellular space] | several | - | 585158.3.1615.peg or 585158.3.691.peg | -
r2137: Major Facilitator(MFS) TCDB:2.A.1.14.6 | Chloride [extracellular space] ⇌ Chloride [cytosol] | several | - | - | -
ADOCBLabc: Adenosylcobalamin transport via ABC system | Adenosylcobalamin [extracellular space] + ATP [cytosol] + H2O [cytosol] → Adenosylcobalamin [cytosol] + ADP [cytosol] + H+ [cytosol] + phosphate [cytosol] | several | - | 585158.3.1114_55.peg | -
CBLTDe: Release of B12 by SIMPle Diffusion | Adenosylcobalamin [cytosol] → Adenosylcobalamin [extracellular space] | several | - | - | -
CBL1abc: Cob(1)alamin transport via ABC system | ATP [cytosol] + Cob(I)alamin [extracellular space] + H2O [cytosol] → ADP [cytosol] + Cob(I)alamin [cytosol] + H+ [cytosol] + phosphate [cytosol] | several | 3.6.3.33 | - | -
CBl1te: Cobalamin secretion | Cob(I)alamin [cytosol] → Cob(I)alamin [extracellular space] | several | - | - | -
Cuabc: Copper transport via ABC system | ATP [cytosol] + Cu2+ [extracellular space] + H2O [cytosol] → ADP [cytosol] + Cu2+ [cytosol] + H+ [cytosol] + phosphate [cytosol] | several | 3.6.3.4 | SAEG_RS06400 | -
Cut1: Copper export via ATPase | ATP [cytosol] + Cu2+ [cytosol] + H2O [cytosol] → ADP [cytosol] + Cu2+ [extracellular space] + H+ [cytosol] + phosphate [cytosol] | several | 3.6.3, 3.6.3.4 | SAEG_RS06400 | -
HKt: H+/K+ Gastric/Non-Gastric P-ATPase And ABC ATPase | ATP [cytosol] + H2O [cytosol] + potassium [extracellular space] → ADP [cytosol] + H+ [extracellular space] + potassium [cytosol] + phosphate [cytosol] | several | 3.6.3.10, 3.6.3.12 | SAEG_RS17050 or SAEG_RS17055 or SAEG_RS17045 | -
Kt1r: potassium transport via uniport reversible (facilitated diffusion) | potassium [extracellular space] ⇌ potassium [cytosol] | several | - | - | -
Kt3: potassium proton antiporter irreversible | H+ [extracellular space] + potassium [cytosol] → H+ [cytosol] + potassium [extracellular space] | several | - | SAEG_RS11720 | -
NH4t4: ammonium transport out via K+ antiport | potassium [cytosol] + Ammonium [extracellular space] → potassium [extracellular space] + Ammonium [cytosol] | several | - | SAEG_RS16870 | -
MG2abc: magnesium transport via ABC system | ATP [cytosol] + H2O [cytosol] + magnesium [extracellular space] → ADP [cytosol] + H+ [cytosol] + magnesium [cytosol] + phosphate [cytosol] | several | 3.6.3.2 | - | -
MGt5: magnesium transport in/out via permease (no H+) | magnesium [cytosol] ⇌ magnesium [extracellular space] | several | - | SAEG_RS05385 or SAEG_RS05550 | -
RIBABCte: D-ribose transport out via ABC system | ATP [cytosol] + H2O [cytosol] + D-ribose [cytosol] → ADP [cytosol] + H+ [cytosol] + phosphate [cytosol] + D-ribose [extracellular space] | several | - | unknown gene and SAEG_RS08155 and unknown genes | -
RIBabc: D-ribose transport via ABC system | ATP [cytosol] + H2O [cytosol] + D-ribose [extracellular space] → ADP [cytosol] + H+ [cytosol] + phosphate [cytosol] + D-ribose [cytosol] | several | 3.6.3.17 | unknown genes and SAEG_RS08155) or SAEG_RS08160 | -